Transport [c, m] in Saccharomyces cerevisiae S288C
Subsystem of Model Exported from COBRA Toolbox (hongzhonglu/yeast_GEM_multi_omics_analysis), a genome-scale metabolic model of Saccharomyces cerevisiae S288C. It holds 105 reactions and 21 genes.

1. 3-hexaprenyl-4,5-dihydroxybenzoate transport (r_1100)
   3-hexaprenyl-4,5-dihydroxybenzoic acid (s_0212) ⇌ 3-hexaprenyl-4,5-dihydroxybenzoic acid (s_0213)  (cytoplasm)

2. ADP/ATP transporter (r_1110)
   ADP (s_0394) + ATP (s_0437) ⇌ ADP (s_0397) + ATP (s_0434)  (cytoplasm)
   Genes: PET9 or AAC3 or AAC1

3. coenzyme A transport (r_1129)
   coenzyme A (s_0529) → coenzyme A (s_0532)  (cytoplasm)
   Genes: LEU5

4. D-lactate transport (r_1137)
   (R)-lactate (s_0025) + H+ (s_0794) → (R)-lactate (s_0027) + H+ (s_0799)  (cytoplasm)

5. D-lactate/pyruvate antiport (r_1138)
   (R)-lactate (s_0025) + pyruvate (s_1401) ⇌ (R)-lactate (s_0027) + pyruvate (s_1399)  (cytoplasm)

6. iron (II) transport (r_1179)
   iron(2+) (s_0924) → iron(2+) (s_0926)  (cytoplasm)
   Genes: MRS3 or MRS4

7. isopentenyl diphosphate transport (r_1182)
   isopentenyl diphosphate (s_0943) ⇌ isopentenyl diphosphate (s_0945)  (cytoplasm)

8. L-glutamate transport (r_1194)
   L-glutamate (s_0991) → L-glutamate (s_0993)  (cytoplasm)
   Genes: AGC1

9. malate transport (r_1226)
   (S)-malate (s_0066) + phosphate (s_1326) → (S)-malate (s_0068) + phosphate (s_1322)  (cytoplasm)
   Genes: DIC1

10. ornithine transport (r_1237)
   H+ (s_0794) + ornithine (s_1268) → H+ (s_0799) + ornithine (s_1266)  (cytoplasm)
   Genes: ORT1

11. oxaloacetate transport (r_1239)
   H+ (s_0794) + oxaloacetate (s_1271) → H+ (s_0799) + oxaloacetate (s_1273)  (cytoplasm)
   Genes: OAC1

12. pentaprenyl diphosphate transport (r_1242)
   pentaprenyl diphosphate (s_1311) ⇌ pentaprenyl diphosphate (s_1313)  (cytoplasm)

13. phosphate transport (r_1245)
   H+ (s_0794) + phosphate (s_1322) → H+ (s_0799) + phosphate (s_1326)  (cytoplasm)
   Genes: PIC2 or MIR1

14. succinate transport (r_1264)
   phosphate (s_1326) + succinate (s_1458) → phosphate (s_1322) + succinate (s_1460)  (cytoplasm)
   Genes: DIC1

15. succinate-fumarate transport (r_1265)
   fumarate (s_0727) + succinate (s_1458) → fumarate (s_0725) + succinate (s_1460)  (cytoplasm)
   Genes: SFC1

16. 2-dehydro-3-deoxy-D-arabino-heptonate7-phohsphate transport (r_1567)
   7-phospho-2-dehydro-3-deoxy-D-arabino-heptonic acid (s_0349) ⇌ 7-phospho-2-dehydro-3-deoxy-D-arabino-heptonic acid (s_0350)  (cytoplasm)

17. 2-dehydropantoate transport (r_1568)
   2-dehydropantoate (s_0149) ⇌ 2-dehydropantoate (s_0150)  (cytoplasm)

18. 2-isopropylmalate transport (r_1574)
   2-isopropylmalate (s_0162) ⇌ 2-isopropylmalate (s_0164)  (cytoplasm)
   Genes: OAC1

19. 2-methyl-1-butanol transport (r_1576)
   2-methylbutanol (s_0169) ⇌ 2-methylbutanol (s_0171)  (cytoplasm)

20. 2-methylbutanal transport (r_1579)
   2-methylbutanal (s_0166) ⇌ 2-methylbutanal (s_0168)  (cytoplasm)

21. 2-methylpropanal transport (r_1583)
   isobutyraldehyde (s_0937) ⇌ isobutyraldehyde (s_0939)  (cytoplasm)

22. 2-oxobutanoate transporter (r_1585)
   2-oxobutanoate (s_0178) ⇌ 2-oxobutanoate (s_0179)  (cytoplasm)
   Genes: AQR1 or JEN1

23. 2-phenylethanol transport (r_1591)
   2-phenylethanol (s_0187) ⇌ 2-phenylethanol (s_0185)  (cytoplasm)

24. 3-carboxy-4-methyl-2-oxopentanoate transport (r_1595)
   (2S)-2-isopropyl-3-oxosuccinate (s_0010) ⇌ (2S)-2-isopropyl-3-oxosuccinate (s_0011)  (cytoplasm)

25. 3-methyl-2-oxopentanoate transport (r_1596)
   (S)-3-methyl-2-oxopentanoate (s_0056) ⇌ (S)-3-methyl-2-oxopentanoate (s_0060)  (cytoplasm)

26. 3-methylbutanal transport (r_1600)
   3-methylbutanal (s_0234) ⇌ 3-methylbutanal (s_0236)  (cytoplasm)
   Note: MetaNetX ID curated (PR #220)

27. 3-octaprenyl-4-hydroxybenzoate transport (r_1601)
   3-hexaprenyl-4-hydroxybenzoic acid (s_0215) ⇌ 3-hexaprenyl-4-hydroxybenzoic acid (s_0216)  (cytoplasm)

28. 4-aminobenzoate transport (r_1606)
   4-aminobenzoate (s_0271) ⇌ 4-aminobenzoate (s_0273)  (cytoplasm)

29. 4-aminobutanal transport (r_1607)
   4-aminobutanal (s_0274) ⇌ 4-aminobutanal (s_0275)  (cytoplasm)

30. 4-aminobutyrate transport (r_1608)
   gamma-aminobutyrate (s_0734) ⇌ gamma-aminobutyrate (s_0738)  (cytoplasm)

31. 4-hydroxy-2-oxoglutarate transport (r_1609)
   4-hydroxy-2-oxoglutarate (s_0282) ⇌ 4-hydroxy-2-oxoglutarate (s_0283)  (cytoplasm)

32. 4-hydroxybenzoate transport (r_1611)
   4-hydroxybenzoate (s_0286) ⇌ 4-hydroxybenzoate (s_0287)  (cytoplasm)

33. 5-aminolevulinate transport (r_1622)
   5-aminolevulinate (s_0315) ⇌ 5-aminolevulinate (s_0317)  (cytoplasm)

34. acetaldehyde transport (r_1632)
   acetaldehyde (s_0361) ⇌ acetaldehyde (s_0359)  (cytoplasm)

35. adenine transport (r_1640)
   adenine (s_0383) ⇌ adenine (s_0385)  (cytoplasm)

36. asparagine transport (r_1658)
   L-asparagine (s_0969) → L-asparagine (s_0971)  (cytoplasm)
   Genes: GNP1

37. CO2 transport (r_1696)
   carbon dioxide (s_0456) ⇌ carbon dioxide (s_0460)  (cytoplasm)

38. D-erythrose 4-phosphate transport (r_1708)
   D-erythrose 4-phosphate (s_0551) ⇌ D-erythrose 4-phosphate (s_0552)  (cytoplasm)

39. dhnpt transport (r_1738)
   7,8-dihydroneopterin (s_0343) ⇌ 7,8-dihydroneopterin (s_0344)  (cytoplasm)

40. dihydrofolate transport (r_1743)
   dihydrofolic acid (s_0625) ⇌ dihydrofolic acid (s_0626)  (cytoplasm)

41. dihydropteroate transport (r_1745)
   7,8-dihydropteroate (s_0347) ⇌ 7,8-dihydropteroate (s_0348)  (cytoplasm)
   Note: MetaNetX ID curated (PR #220)

42. dihydroxyacetone phosphate transport (r_1746)
   dihydroxyacetone phosphate (s_0632) ⇌ dihydroxyacetone phosphate (s_0629)  (cytoplasm)

43. ethanol transport, mitochondrial (r_1763)
   ethanol (s_0680) ⇌ ethanol (s_0682)  (cytoplasm)

44. farnesyl diphosphate transport (r_1766)
   farnesyl diphosphate (s_0190) ⇌ farnesyl diphosphate (s_0191)  (cytoplasm)

45. formate transport (r_1794)
   formate (s_0724) → formate (s_0722)  (cytoplasm)

46. glycerol-3-phosphate shuttle (r_1809)
   glycerol 3-phosphate (s_0767) ⇌ glycerol 3-phosphate (s_0770)  (cytoplasm)

47. glycine transport (r_1811)
   L-glycine (s_1003) ⇌ L-glycine (s_1005)  (cytoplasm)
   Genes: YMC1

48. glycoaldehyde transport (r_1812)
   glycolaldehyde (s_0775) ⇌ glycolaldehyde (s_0777)  (cytoplasm)

49. guanine transport (r_1819)
   guanine (s_0787) ⇌ guanine (s_0789)  (cytoplasm)

50. guanosine transport (r_1822)
   guanosine (s_0790) → guanosine (s_0792)  (cytoplasm)

51. hydroxymethylglutaryl-CoA transport (r_1840)
   3-hydroxy-3-methylglutaryl-CoA (s_0218) ⇌ 3-hydroxy-3-methylglutaryl-CoA (s_0221)  (cytoplasm)

52. indole-3-acetaldehyde transport (r_1844)
   indol-3-ylacetaldehyde (s_0850) ⇌ indol-3-ylacetaldehyde (s_0852)  (cytoplasm)

53. indole-3-acetate transport (r_1846)
   indole-3-acetate (s_0853) ⇌ indole-3-acetate (s_0854)  (cytoplasm)

54. isoamyl alcohol transport (r_1864)
   isoamylol (s_0929) ⇌ isoamylol (s_0931)  (cytoplasm)

55. isobutyl alcohol transport (r_1869)
   isobutanol (s_0932) ⇌ isobutanol (s_0934)  (cytoplasm)

56. L-alanine transport (r_1874)
   L-alanine (s_0957) → L-alanine (s_0955)  (cytoplasm)

57. L-erythro-4-hydroxyglutamate transport (r_1884)
   erythro-4-hydroxy-L-glutamic acid (s_0677) ⇌ erythro-4-hydroxy-L-glutamic acid (s_0678)  (cytoplasm)

58. L-isoleucine transport (r_1898)
   L-isoleucine (s_1018) → L-isoleucine (s_1016)  (cytoplasm)

59. L-proline transport (r_1905)
   L-proline (s_1035) ⇌ L-proline (s_1037)  (cytoplasm)

60. methionine transport (r_1935)
   L-methionine (s_1031) → L-methionine (s_1029)  (cytoplasm)
   Genes: GNP1

61. NH3 transport (r_1965)
   ammonium (s_0419) ⇌ ammonium (s_0421)  (cytoplasm)

62. O2 transport (r_1978)
   oxygen (s_1275) ⇌ oxygen (s_1278)  (cytoplasm)

63. panthetheine 4'-phosphate transport (r_1996)
   pantetheine 4'-phosphate (s_1307) ⇌ pantetheine 4'-phosphate (s_1308)  (cytoplasm)

64. phenylacetaldehyde transport (r_2003)
   phenylacetaldehyde (s_1318) ⇌ phenylacetaldehyde (s_1320)  (cytoplasm)

65. phenylalanine transport (r_2004)
   L-phenylalanine (s_1032) → L-phenylalanine (s_1034)  (cytoplasm)

66. protoporphyrinogen IX transport (r_2022)
   protoporphyrinogen (s_1384) ⇌ protoporphyrinogen (s_1385)  (cytoplasm)

67. PRPP transport (r_2023)
   PRPP (s_1386) ⇌ PRPP (s_1387)  (cytoplasm)

68. pyrophosphate transport (r_2032)
   diphosphate (s_0633) ⇌ diphosphate (s_0636)  (cytoplasm)

69. quinolinate transport (r_2036)
   quinolinate (s_1403) ⇌ quinolinate (s_1404)  (cytoplasm)

70. riboflavin transport (r_2039)
   riboflavin (s_1405) → riboflavin (s_1407)  (cytoplasm)

71. S-adenosyl-L-homocysteine transport (r_2042)
   S-adenosyl-L-homocysteine (s_1413) ⇌ S-adenosyl-L-homocysteine (s_1415)  (cytoplasm)

72. serine transport (r_2045)
   L-serine (s_1039) ⇌ L-serine (s_1042)  (cytoplasm)
   Genes: GNP1

73. threonine transport (r_2072)
   L-threonine (s_1045) → L-threonine (s_1047)  (cytoplasm)
   Genes: GNP1

74. tryptophan transport (r_2082)
   L-tryptophan (s_1048) → L-tryptophan (s_1050)  (cytoplasm)

75. tryptophol transport (r_2085)
   tryptophol (s_1529) ⇌ tryptophol (s_1531)  (cytoplasm)

76. tyrosine transport (r_2086)
   L-tyrosine (s_1051) → L-tyrosine (s_1053)  (cytoplasm)

77. valine transport (r_2093)
   L-valine (s_1056) ⇌ L-valine (s_1058)  (cytoplasm)

78. water diffusion (r_2096)
   H2O (s_0803) ⇌ H2O (s_0807)  (cytoplasm)

79. proton leak (r_2129)
   H+ (s_0794) → H+ (s_0799)  (cytoplasm)

80. heme a transport (r_4040)
   heme a (s_0811) ⇌ heme a (s_3714)  (cytoplasm)

81. N-acetyl-L-glutamate transport (r_4476)
   N-acetyl-L-glutamate (s_4173) ⇌ N-acetyl-L-glutamate (s_1192)  (cytoplasm)
   Note: added after the Biolog update (PR #149); N-acetyl-L-glutamate_N Source

82. nicotinate transport (r_4605)
   H+ (s_0794) + nicotinate (s_1219) ⇌ H+ (s_0799) + nicotinate (s_1221)  (cytoplasm)

83. propionyl-CoA transport (r_4608)
   ATP + H2O + propionyl-CoA → ADP + H+ + phosphate + propionyl-CoA  (cytoplasm)
   Note: added after Gapfilling (PR #185); unknown transporter

84. oleate transport (r_4613)
   oleate (s_1260) ⇌ oleate (s_3677)  (cytoplasm)

85. L-glutamine transport (r_4615)
   L-glutamine (s_0999) ⇌ L-glutamine (s_3755)  (cytoplasm)

86. O-acetyl-L-serine transport (r_4621)
   O-acetyl-L-serine (s_1234) ⇌ O-acetyl-L-serine (s_3905)  (cytoplasm)

87. hydrogen sulfide transport (r_4622)
   hydrogen sulfide (s_0841) ⇌ hydrogen sulfide (s_3906)  (cytoplasm)

88. L-cysteinylglycine transport (r_4623)
   H+ (s_0794) + L-cysteinylglycine (s_0983) ⇌ H+ (s_0799) + L-cysteinylglycine (s_3925)  (cytoplasm)

89. thiosulfate transport (r_4625)
   thiosulfate (s_4113) ⇌ thiosulfate (s_4010)  (cytoplasm)

90. sulphite transport (r_4626)
   sulphite (s_1469) ⇌ sulphite (s_4011)  (cytoplasm)

91. ethyl hexanoate transport, mitochondrial (r_4634)
   ethyl hexanoate (s_4212) ⇌ ethyl hexanoate (s_4221)  (cytoplasm)
   Note: added for FA ester pathways (PR #190)

92. ethyl octanoate transport, mitochondrial (r_4635)
   ethyl octanoate (s_4214) ⇌ ethyl octanoate (s_4222)  (cytoplasm)
   Note: added for FA ester pathways (PR #190)

93. ethyl butanoate transport, mitochondrial (r_4636)
   ethyl butanoate (s_4216) ⇌ ethyl butanoate (s_4223)  (cytoplasm)
   Note: added for FA ester pathways (PR #190)

94. hexyl acetate transport, mitochondrial (r_4637)
   hexyl acetate (s_4218) → hexyl acetate (s_4224)  (cytoplasm)
   Note: added for FA ester pathways (PR #190)

95. ethyl decanoate transport, mitochondrial (r_4638)
   ethyl decanoate (s_4220) → ethyl decanoate (s_4225)  (cytoplasm)
   Note: added for FA ester pathways (PR #190)

96. ethyl acetate transport, mitochondrial (r_4650)
   ethyl acetate (s_4231) → ethyl acetate (s_0685)  (cytoplasm)
   Note: added for FA ester pathways (PR #190)

97. 1-propyl alcohol transport, mitochondrial (r_4655)
   propanol (s_4235) ⇌ propanol (s_4233)  (cytoplasm)
   Note: added for FA ester pathways (PR #190)

98. methionol transport, mitochondrial (r_4664)
   methionol (s_4241) ⇌ methionol (s_4239)  (cytoplasm)
   Note: added for FA ester pathways (PR #190)

99. tyrosol transport, mitochondrial (r_4673)
   tyrosol (s_4247) ⇌ tyrosol (s_4245)  (cytoplasm)
   Note: added for FA ester pathways (PR #190)

100. ethyl propionate transport, mitochondrial (r_4697)
   ethyl propionate (s_4253) ⇌ ethyl propionate (s_4261)  (cytoplasm)
   Note: added for FA ester pathways (PR #190)

101. polyphosphate transport, c-m (r_4745)
   H+ (s_0794) + polyphosphate (s_4018) ⇌ H+ (s_0799) + polyphosphate (s_4291)  (cytoplasm)
   Note: Volatile esters and polyphosphate curation (PR #337)

102. 2-oxoadipate and 2-oxoglutarate transport (r_1099)
   2-oxoadipic acid (s_0177) + 2-oxoglutarate (s_0180) ⇌ 2-oxoadipic acid (s_0176) + 2-oxoglutarate (s_0182)  (cytoplasm)
   Genes: ODC2 or ODC1

103. AKG transporter, mitochonrial (r_1112)
   2-oxoglutarate (s_0180) + citrate (s_0524) ⇌ 2-oxoglutarate (s_0182) + citrate (s_0522)  (cytoplasm)
   Genes: YHM2

104. oxoglutarate/malate exchange (r_2132)
   (S)-malate (s_0066) + 2-oxoglutarate (s_0182) → (S)-malate (s_0068) + 2-oxoglutarate (s_0180)  (cytoplasm)
   Genes: ODC2 or ODC1

105. citrate transport (r_1127)
   citrate (s_0522) + phosphoenolpyruvate (s_1361) ⇌ citrate (s_0524) + phosphoenolpyruvate (s_1360)  (cytoplasm)
   Genes: CTP1

Genes: ODC2, ODC1, PET9, AAC3, AAC1, YHM2, CTP1, LEU5, MRS3, MRS4, AGC1, DIC1, ORT1, OAC1, PIC2, MIR1, SFC1, AQR1, JEN1, GNP1, YMC1